Vitamin A metabolism in Homo sapiens
Subsystem of blankName (QuantitativeBiology/ai-hackathon-humangem), a genome-scale metabolic model of Homo sapiens. It holds 10 reactions and 8 genes.

1. Lecithin Retinol Acyltransferase
   PC-LD pool + retinol -> 2-lysolecithin pool + retinyl-ester  (cytosol)
   Genes: LRAT
   Evidence: PMID 14596594, 1503811, 15474300

2. Lecithin Retinol Acyltransferase (11-Cis), EC 1.14.14.1
   11-cis-retinol + PC-LD pool -> 2-lysolecithin pool + retinyl-ester  (cytosol)
   Evidence: PMID 1503811

3. Lecithin Retinol Acyltransferase (9-Cis), EC 5.4.99.7
   9-cis-retinol + PC-LD pool -> 2-lysolecithin pool + Fatty Acid 9-Cis-Retinol  (cytosol)
   Evidence: PMID 1503811

4. Retinol Dehydrogenase (9-Cis, NADPH), EC 1.1.1.105
   9-cis-retinol + NADP+ -> 9-cis-retinal + H+ + NADPH  (cytosol)
   Genes: RDH11 or RDH8 or RDH12 or RDH13 or SDR16C5 or RDH14
   Evidence: PMID 12226107, 12372410, 12435598, 1503811, 15258582, 15322982

5. MAR02993, EC 2.5.1.18
   9-cis-retinal + H+ + NADPH + O2 -> 4-OH-retinal + H2O + NADP+  (cytosol)
   Evidence: PMID 9647871

6. MAR02960, EC 2.5.1.18
   11-cis-retinal + H+ + NADPH + O2 -> 4-OH-9-cis-retinal + H2O + NADP+  (cytosol)
   Evidence: PMID 9647871

7. Glucuronosyltransferase, EC 2.4.1.17
   UDP-glucuronate + Rac-5,6-Epoxy-Retinoate -> rac-5,6-epoxy-retinoyl-beta-D-glucuronide + UDP  (cytosol)
   Genes: UGT1A1
   Evidence: PMID 10702251

8. MAR03036, EC 1.14.99.1
   H2O + 2 NAD+ + Vitamin A2 <-> 3 H+ + 2 NADH + All-Trans-3,4-Didehydroretinoate  (cytosol)
   Evidence: PMID 9647871

9. MAR03041, EC 2.1.1.6
   13,14-Epoxy-Retinol <-> 14-Hydroxy-4,14-Retro-Retinol  (cytosol)
   Evidence: PMID 9647871

10. MAR03131
   H2O + 13,14-Epoxy-Retinol <-> 13,14-Dihydroxy-Retinol  (cytosol)
   Evidence: PMID 7642543

Genes: LRAT, RDH11, RDH8, RDH12, RDH13, SDR16C5, RDH14, UGT1A1